Path2Models BMID000000140860: Zeatin biosynthesis
Organism: Myxococcus xanthus (strain DK 1622)
1 reaction and 1 gene.
The model assigns no subsystems; reactions are grouped by the KEGG pathway of their KEGG reaction, so a group may be only a fragment of its pathway. Arrows are two-way because the pipeline did not curate directions.

1. delta2-isopentenyl-diphosphate:tRNA isopentenyltransferase (MNXR59223_i), EC 2.5.1.75, 2.5.1.8
   Dimethylallyl diphosphate + polynucleotide ⇌ diphosphate(3-) + tRNA containing 6-isopentenyladenosine  (intracellular)
   Genes: miaA